De Novo Triacylglycerol Biosynthesis TG(16:0/18:3(9Z,12Z,15Z)/24:0) (SMP0065299, PW066309)

Organism: Mus musculus
Category: Metabolic

Description
A triglyceride (TG, triacylglycerol, TAG, or triacylglyceride) is an ester derived from glycerol and three fatty acids. Triglycerides are the main constituents of body fat in humans and other animals, as well as vegetable fat. They are also present in the blood to enable the bidirectional transference of adipose fat and blood glucose from the liver, and are a major component of human skin oils (Wikipedia). De novo biosynthesis of triglycerides is also known as the phosphatidic acid pathway, and it is mainly associated with the liver and adipose tissue. All membrane-localized enzymes are coloured dark green in the image. First, dihydroxyacetone phosphate (or glycerone phosphate) from glycolysis is used by the cytosolic enzyme glycerol-3-phosphate dehydrogenase [NAD(+)] to synthesize sn-glycerol 3-phosphate. Second, the mitochondrial outer membrane enzyme glycerol-3-phosphate acyltransferase esterifies an acyl-group to the sn-1 position of sn-glycerol 3-phosphate to form 1-acyl-sn-glycerol 3-phosphate (lysophosphatidic acid or LPA). The next three steps are localized to the endoplasmic reticulum membrane. The enzyme 1-acyl-sn-glycerol-3-phosphate acyltransferase converts LPA into phosphatidic acid (1,2-diacyl-sn-glycerol 3-phosphate) by esterifying an acyl-group to the sn-2 position of the glycerol backbone. Next, magnesium-dependent phosphatidate phosphatase catalyzes the conversion of phosphatidic acid into diacylglycerol. Last, the enzyme diacylglycerol O-acyltransferase synthesizes triacylglycerol from diacylglycerol and a fatty acyl-CoA.

Reactions and transport
1. NADH + Dihydroxyacetone phosphate + Hydrogen Ion => NAD + Glycerol 3-phosphate; catalysed by Glycerol-3-phosphate dehydrogenase [NAD(+)], cytoplasmic (Gpd1)
2. Palmityl-CoA + Glycerol 3-phosphate => Coenzyme A + LPA(16:0/0:0); catalysed by Glycerol-3-phosphate acyltransferase 1, mitochondrial (Gpam)
3. Transport: LPA(16:0/0:0) [Mitochondrial Outer Membrane] => LPA(16:0/0:0) [Endoplasmic Reticulum Membrane]
4. alpha-Linolenoyl-CoA + LPA(16:0/0:0) => Coenzyme A + PA(16:0/18:3(9Z,12Z,15Z)); catalysed by 1-acyl-sn-glycerol-3-phosphate acyltransferase beta (Agpat2)
5. Water + PA(16:0/18:3(9Z,12Z,15Z)) => DG(16:0/18:3(9Z,12Z,15Z)/0:0) + Phosphate; catalysed by Phosphatidate phosphatase LPIN1 (Lpin1)
6. DG(16:0/18:3(9Z,12Z,15Z)/0:0) + Tetracosanoyl-CoA => Coenzyme A + TG(16:0/18:3(9Z,12Z,15Z)/24:0); catalysed by Diacylglycerol O-acyltransferase 1 (Dgat1)

Linked pathways
Glycolysis via Dihydroxyacetone phosphate

Proteins
Diacylglycerol O-acyltransferase 1 (Dgat1, Q9Z2A7); Glycerol-3-phosphate acyltransferase 1, mitochondrial (Gpam, Q61586); Phosphatidate phosphatase LPIN1 (Lpin1, Q91ZP3); 1-acyl-sn-glycerol-3-phosphate acyltransferase beta (Agpat2, Q8K3K7); Glycerol-3-phosphate dehydrogenase [NAD(+)], cytoplasmic (Gpd1, P13707)

Metabolites
Coenzyme A; DG(16:0/18:3(9Z,12Z,15Z)/0:0); Dihydroxyacetone phosphate; Glycerol 3-phosphate; Hydrogen Ion; LPA(16:0/0:0); NAD; NADH; PA(16:0/18:3(9Z,12Z,15Z)); Palmityl-CoA; Phosphate; TG(16:0/18:3(9Z,12Z,15Z)/24:0); Tetracosanoyl-CoA; Water; alpha-Linolenoyl-CoA